Pathway: Biosynthesis of amino acids - Calditerrivibrio nitroreducens
KEGG pathway cni01230
Organism: Calditerrivibrio nitroreducens (Prokaryotes > Bacteria > Deferribacterota > Calditerrivibrio)
Projected from a reference pathway through KEGG orthologs, so not all of it need apply to this organism.
Class: Pathway map

This map presents a modular architecture of the biosynthesis pathways of twenty amino acids, which may be viewed as consisting of the core part and its extensions. The core part is the KEGG module for conversion of three-carbon compounds from glyceraldehyde-3P to pyruvate, together with the pathways around serine and glycine. This KEGG module is the most conserved one in the KEGG MODULE database and is found in almost all the completely sequenced genomes. The extensions are the pathways containing the reaction modules RM001, RM033, RM032, and RM002 for biosynthesis of branched-chain amino acids (left) and basic amino acids (bottom), and the pathways for biosynthesis of histidine and aromatic amino acids (top right). It is interesting to note that the so-called essential amino acids that cannot be synthesized in human and other organisms generally appear in these extensions. Furthermore, the bottom extension of basic amino acids appears to be most divergent containing multiple pathways for lysine biosynthesis and multiple gene sets for arginine biosynthesis.

[Valine/isoleucine biosynthesis, pyruvate => valine / 2-oxobutanoate => isoleucine (module M00019, complete in this genome)]
(1) Pyruvate => (S)-2-Acetolactate. (S)-2-Acetolactate + CO2 <=> 2 Pyruvate (R00226, EC 2.2.1.6). Catalysed by acetolactate synthase I/II/III large subunit: Calni_0832; acetolactate synthase I/III small subunit: Calni_0831.
(2) (S)-2-Acetolactate <=> 3-Hydroxy-3-methyl-2-oxobutanoic acid (R05071, EC 1.1.1.86). Catalysed by ketol-acid reductoisomerase: Calni_0830.
(3) 3-Hydroxy-3-methyl-2-oxobutanoic acid => (R)-2,3-Dihydroxy-3-methylbutanoate. (R)-2,3-Dihydroxy-3-methylbutanoate + NADP+ <=> 3-Hydroxy-3-methyl-2-oxobutanoic acid + NADPH + H+ (R04440, EC 1.1.1.86). Catalysed by ketol-acid reductoisomerase: Calni_0830.
- Alternative to steps 2-3: (S)-2-Acetolactate => (R)-2,3-Dihydroxy-3-methylbutanoate. (R)-2,3-Dihydroxy-3-methylbutanoate + NADP+ <=> (S)-2-Acetolactate + NADPH + H+ (R04439, EC 1.1.1.86). Catalysed by ketol-acid reductoisomerase: Calni_0830.
(4) (R)-2,3-Dihydroxy-3-methylbutanoate => 3-Methyl-2-oxobutanoic acid. (R)-2,3-Dihydroxy-3-methylbutanoate <=> 3-Methyl-2-oxobutanoic acid + H2O (R04441, EC 4.2.1.9). Catalysed by dihydroxy-acid dehydratase: Calni_0758.
(5) 3-Methyl-2-oxobutanoic acid <=> L-Valine. L-Valine + 2-Oxoglutarate <=> 3-Methyl-2-oxobutanoic acid + L-Glutamate (R01214, EC 2.6.1.42). Catalysed by branched-chain amino acid aminotransferase: Calni_0961.
(6) New starting compound: 2-Oxobutanoate => (S)-2-Aceto-2-hydroxybutanoate. Pyruvate + 2-Oxobutanoate <=> (S)-2-Aceto-2-hydroxybutanoate + CO2 (R08648, EC 2.2.1.6). Catalysed by acetolactate synthase I/II/III large subunit: Calni_0832; acetolactate synthase I/III small subunit: Calni_0831.
(7) (S)-2-Aceto-2-hydroxybutanoate <=> (R)-3-Hydroxy-3-methyl-2-oxopentanoate (R05069, EC 1.1.1.86). Catalysed by ketol-acid reductoisomerase: Calni_0830.
(8) (R)-3-Hydroxy-3-methyl-2-oxopentanoate => (R)-2,3-Dihydroxy-3-methylpentanoate. (R)-2,3-Dihydroxy-3-methylpentanoate + NADP+ <=> (R)-3-Hydroxy-3-methyl-2-oxopentanoate + NADPH + H+ (R05068, EC 1.1.1.86). Catalysed by ketol-acid reductoisomerase: Calni_0830.
(9) (R)-2,3-Dihydroxy-3-methylpentanoate => (S)-3-Methyl-2-oxopentanoic acid. (R)-2,3-Dihydroxy-3-methylpentanoate <=> (S)-3-Methyl-2-oxopentanoic acid + H2O (R05070, EC 4.2.1.9). Catalysed by dihydroxy-acid dehydratase: Calni_0758.
(10) (S)-3-Methyl-2-oxopentanoic acid <=> L-Isoleucine. L-Isoleucine + 2-Oxoglutarate <=> (S)-3-Methyl-2-oxopentanoic acid + L-Glutamate (R02199, EC 2.6.1.42). Catalysed by branched-chain amino acid aminotransferase: Calni_0961.

[Lysine biosynthesis, DAP aminotransferase pathway, aspartate => lysine (module M00527, complete in this genome)]
(1) L-Aspartate => 4-Phospho-L-aspartate. ATP + L-Aspartate <=> ADP + 4-Phospho-L-aspartate (R00480, EC 2.7.2.4). Catalysed by aspartate kinase: Calni_0869.
(2) 4-Phospho-L-aspartate => L-Aspartate 4-semialdehyde. L-Aspartate 4-semialdehyde + Orthophosphate + NADP+ <=> 4-Phospho-L-aspartate + NADPH + H+ (R02291, EC 1.2.1.11). Catalysed by aspartate-semialdehyde dehydrogenase: Calni_0996.
(3) L-Aspartate 4-semialdehyde => (2S,4S)-4-Hydroxy-2,3,4,5-tetrahydrodipicolinate. L-Aspartate 4-semialdehyde + Pyruvate <=> (2S,4S)-4-Hydroxy-2,3,4,5-tetrahydrodipicolinate + H2O (R10147, EC 4.3.3.7). Catalysed by 4-hydroxy-tetrahydrodipicolinate synthase: Calni_1811.
(4) (2S,4S)-4-Hydroxy-2,3,4,5-tetrahydrodipicolinate => 2,3,4,5-Tetrahydrodipicolinate. 2,3,4,5-Tetrahydrodipicolinate + NAD+ + H2O <=> (2S,4S)-4-Hydroxy-2,3,4,5-tetrahydrodipicolinate + NADH + H+ (R04198, EC 1.17.1.8). Catalysed by 4-hydroxy-tetrahydrodipicolinate reductase: Calni_1812. Alternatively: 2,3,4,5-Tetrahydrodipicolinate + NADP+ + H2O <=> (2S,4S)-4-Hydroxy-2,3,4,5-tetrahydrodipicolinate + NADPH + H+ (R04199, EC 1.17.1.8). Catalysed by 4-hydroxy-tetrahydrodipicolinate reductase: Calni_1812.
(5) 2,3,4,5-Tetrahydrodipicolinate => LL-2,6-Diaminoheptanedioate. LL-2,6-Diaminoheptanedioate + 2-Oxoglutarate <=> 2,3,4,5-Tetrahydrodipicolinate + L-Glutamate + H2O (R07613, EC 2.6.1.83). Catalysed by LL-diaminopimelate aminotransferase: Calni_0074.
(6) LL-2,6-Diaminoheptanedioate <=> meso-2,6-Diaminoheptanedioate (R02735, EC 5.1.1.7). Catalysed by diaminopimelate epimerase: Calni_1810.
(7) meso-2,6-Diaminoheptanedioate => L-Lysine. meso-2,6-Diaminoheptanedioate <=> L-Lysine + CO2 (R00451, EC 4.1.1.20). Catalysed by diaminopimelate decarboxylase: Calni_0514.

[Tryptophan biosynthesis, chorismate => tryptophan (module M00023, complete in this genome)]
(1) Chorismate => Anthranilate. Chorismate + Ammonia <=> Anthranilate + Pyruvate + H2O (R00985, EC 4.1.3.27). Catalysed by anthranilate synthase component I: Calni_0977; anthranilate synthase component II: Calni_0978. Alternatively: Chorismate + L-Glutamine <=> Anthranilate + Pyruvate + L-Glutamate (R00986, EC 4.1.3.27). Catalysed by anthranilate synthase component I: Calni_0977; anthranilate synthase component II: Calni_0978.
(2) Anthranilate => N-(5-Phospho-D-ribosyl)anthranilate. N-(5-Phospho-D-ribosyl)anthranilate + Diphosphate <=> Anthranilate + 5-Phospho-alpha-D-ribose 1-diphosphate (R01073, EC 2.4.2.18). Catalysed by anthranilate phosphoribosyltransferase: Calni_0979.
(3) N-(5-Phospho-D-ribosyl)anthranilate <=> 1-(2-Carboxyphenylamino)-1-deoxy-D-ribulose 5-phosphate (R03509, EC 5.3.1.24). Catalysed by phosphoribosylanthranilate isomerase: Calni_0981.
(4) 1-(2-Carboxyphenylamino)-1-deoxy-D-ribulose 5-phosphate => Indoleglycerol phosphate. 1-(2-Carboxyphenylamino)-1-deoxy-D-ribulose 5-phosphate <=> Indoleglycerol phosphate + CO2 + H2O (R03508, EC 4.1.1.48). Catalysed by indole-3-glycerol phosphate synthase: Calni_0980.
(5) Indoleglycerol phosphate => L-Tryptophan. L-Serine + Indoleglycerol phosphate <=> L-Tryptophan + D-Glyceraldehyde 3-phosphate + H2O (R02722, EC 4.2.1.20). Catalysed by tryptophan synthase alpha chain: Calni_0983; tryptophan synthase beta chain: Calni_0982; tryptophan synthase beta chain: Calni_2017.

[Glycolysis, core module involving three-carbon compounds (module M00002, complete in this genome)]
(1) Glycerone phosphate <=> D-Glyceraldehyde 3-phosphate. D-Glyceraldehyde 3-phosphate <=> Glycerone phosphate (R01015, EC 5.3.1.1). Catalysed by triosephosphate isomerase (TIM): Calni_1303.
(2) D-Glyceraldehyde 3-phosphate <=> 3-Phospho-D-glyceroyl phosphate. D-Glyceraldehyde 3-phosphate + Orthophosphate + NAD+ <=> 3-Phospho-D-glyceroyl phosphate + NADH + H+ (R01061, EC 1.2.1.12). Catalysed by glyceraldehyde 3-phosphate dehydrogenase (phosphorylating): Calni_1594.
(3) 3-Phospho-D-glyceroyl phosphate <=> 3-Phospho-D-glycerate. ATP + 3-Phospho-D-glycerate <=> ADP + 3-Phospho-D-glyceroyl phosphate (R01512, EC 2.7.2.3). Catalysed by phosphoglycerate kinase: Calni_1593.
(4) 3-Phospho-D-glycerate <=> 2-Phospho-D-glycerate. 2-Phospho-D-glycerate <=> 3-Phospho-D-glycerate (R01518, EC 5.4.2.12). Catalysed by 2,3-bisphosphoglycerate-independent phosphoglycerate mutase: Calni_2053; 2,3-bisphosphoglycerate-independent phosphoglycerate mutase: Calni_0868.
(5) 2-Phospho-D-glycerate <=> Phosphoenolpyruvate. 2-Phospho-D-glycerate <=> Phosphoenolpyruvate + H2O (R00658, EC 4.2.1.11). Catalysed by enolase 1/2/3: Calni_1122.
(6) Phosphoenolpyruvate => Pyruvate. ATP + Pyruvate <=> ADP + Phosphoenolpyruvate (R00200, EC 2.7.1.40). Catalysed by pyruvate kinase: Calni_1845.

[Ornithine biosynthesis, glutamate => ornithine (module M00028, complete in this genome)]
(1) L-Glutamate => N-Acetyl-L-glutamate. Acetyl-CoA + L-Glutamate <=> CoA + N-Acetyl-L-glutamate (R00259, EC 2.3.1.1). Catalysed by amino-acid N-acetyltransferase: Calni_0905; glutamate N-acetyltransferase / amino-acid N-acetyltransferase: Calni_1579.
(2) N-Acetyl-L-glutamate => N-Acetyl-L-glutamate 5-phosphate. ATP + N-Acetyl-L-glutamate <=> ADP + N-Acetyl-L-glutamate 5-phosphate (R02649, EC 2.7.2.8). Catalysed by acetylglutamate kinase: Calni_0262.
(3) N-Acetyl-L-glutamate 5-phosphate => N-Acetyl-L-glutamate 5-semialdehyde. N-Acetyl-L-glutamate 5-semialdehyde + Orthophosphate + NADP+ <=> N-Acetyl-L-glutamate 5-phosphate + NADPH + H+ (R03443, EC 1.2.1.38). Catalysed by N-acetyl-gamma-glutamyl-phosphate reductase: Calni_1578.
(4) N-Acetyl-L-glutamate 5-semialdehyde => N-Acetylornithine. N-Acetylornithine + 2-Oxoglutarate <=> N-Acetyl-L-glutamate 5-semialdehyde + L-Glutamate (R02283, EC 2.6.1.11). Catalysed by acetylornithine/N-succinyldiaminopimelate aminotransferase: Calni_0741.
(5) N-Acetylornithine => L-Ornithine. N-Acetylornithine + L-Glutamate <=> L-Ornithine + N-Acetyl-L-glutamate (R02282, EC 2.3.1.35). Catalysed by glutamate N-acetyltransferase / amino-acid N-acetyltransferase: Calni_1579.

[Pentose phosphate pathway, non-oxidative phase, fructose-6P => ribose-5P (module M00007, complete in this genome)]
(1) D-Fructose 6-phosphate + D-Glyceraldehyde 3-phosphate <=> D-Erythrose 4-phosphate + D-Xylulose 5-phosphate (R01067, EC 2.2.1.1). Catalysed by transketolase: Calni_0419.
(2) D-Erythrose 4-phosphate + D-Fructose 6-phosphate <=> Sedoheptulose 7-phosphate + D-Glyceraldehyde 3-phosphate. Sedoheptulose 7-phosphate + D-Glyceraldehyde 3-phosphate <=> D-Erythrose 4-phosphate + D-Fructose 6-phosphate (R08575, EC 2.2.1.2). Catalysed by transaldolase: Calni_1031.
(3) Sedoheptulose 7-phosphate + D-Glyceraldehyde 3-phosphate <=> D-Ribose 5-phosphate + D-Xylulose 5-phosphate (R01641, EC 2.2.1.1). Catalysed by transketolase: Calni_0419.
(4) D-Xylulose 5-phosphate <=> D-Ribulose 5-phosphate. D-Ribulose 5-phosphate <=> D-Xylulose 5-phosphate (R01529, EC 5.1.3.1). Catalysed by ribulose-phosphate 3-epimerase: Calni_1278.
(5) D-Ribulose 5-phosphate <=> D-Ribose 5-phosphate. D-Ribose 5-phosphate <=> D-Ribulose 5-phosphate (R01056, EC 5.3.1.6). Catalysed by ribose 5-phosphate isomerase B: Calni_0593.

[Citrate cycle, first carbon oxidation, oxaloacetate => 2-oxoglutarate (module M00010, complete in this genome)]
(1) Oxaloacetate + Acetyl-CoA => Citrate. Citrate + CoA <=> Acetyl-CoA + H2O + Oxaloacetate (R00351, EC 2.3.3.1). Catalysed by citrate synthase: Calni_1272.
(2) Citrate => Isocitrate. Citrate <=> cis-Aconitate + H2O (R01325, EC 4.2.1.3). Catalysed by aconitate hydratase 2 / 2-methylisocitrate dehydratase: Calni_0986; aconitate hydratase A / 2-methylisocitrate dehydratase: Calni_1064. Then: Isocitrate <=> cis-Aconitate + H2O (R01900, EC 4.2.1.3). Catalysed by aconitate hydratase 2 / 2-methylisocitrate dehydratase: Calni_0986; aconitate hydratase A / 2-methylisocitrate dehydratase: Calni_1064. Alternatively: Citrate <=> Isocitrate (R01324, EC 4.2.1.3). Catalysed by aconitate hydratase 2 / 2-methylisocitrate dehydratase: Calni_0986; aconitate hydratase A / 2-methylisocitrate dehydratase: Calni_1064.
(3) Isocitrate => 2-Oxoglutarate. Isocitrate + NADP+ <=> Oxalosuccinate + NADPH + H+ (R01899, EC 1.1.1.42). Catalysed by isocitrate dehydrogenase: Calni_0462. Then: Oxalosuccinate <=> 2-Oxoglutarate + CO2 (R00268, EC 1.1.1.42). Catalysed by isocitrate dehydrogenase: Calni_0462. Alternatively: Isocitrate + NADP+ <=> 2-Oxoglutarate + CO2 + NADPH + H+ (R00267, EC 1.1.1.42). Catalysed by isocitrate dehydrogenase: Calni_0462.

[Proline biosynthesis, glutamate => proline (module M00015, complete in this genome)]
(1) L-Glutamate => L-Glutamyl 5-phosphate. ATP + L-Glutamate <=> ADP + L-Glutamyl 5-phosphate (R00239, EC 2.7.2.11). Catalysed by glutamate 5-kinase: Calni_1260.
(2) L-Glutamyl 5-phosphate => L-Glutamate 5-semialdehyde. L-Glutamate 5-semialdehyde + Orthophosphate + NADP+ <=> L-Glutamyl 5-phosphate + NADPH + H+ (R03313, EC 1.2.1.41). Catalysed by glutamate-5-semialdehyde dehydrogenase: Calni_1259.
(3) L-Glutamate 5-semialdehyde => (S)-1-Pyrroline-5-carboxylate. L-Glutamate 5-semialdehyde <=> (S)-1-Pyrroline-5-carboxylate + H2O (R03314). Non-enzymatic.
(4) (S)-1-Pyrroline-5-carboxylate => L-Proline. L-Proline + NADP+ <=> (S)-1-Pyrroline-5-carboxylate + NADPH + H+ (R01251, EC 1.5.1.2). Catalysed by pyrroline-5-carboxylate reductase: Calni_1188.

[Arginine biosynthesis, ornithine => arginine (module M00844, complete in this genome)]
(1) Carbamoyl phosphate + L-Ornithine => L-Citrulline. Carbamoyl phosphate + L-Ornithine <=> Orthophosphate + L-Citrulline (R01398, EC 2.1.3.3). Catalysed by ornithine carbamoyltransferase: Calni_0742.
(2) L-Citrulline + L-Aspartate => N-(L-Arginino)succinate. ATP + L-Citrulline + L-Aspartate <=> AMP + Diphosphate + N-(L-Arginino)succinate (R01954, EC 6.3.4.5). Catalysed by argininosuccinate synthase: Calni_0743.
(3) N-(L-Arginino)succinate => L-Arginine + Fumarate. N-(L-Arginino)succinate <=> Fumarate + L-Arginine (R01086, EC 4.3.2.1). Catalysed by argininosuccinate lyase: Calni_0255.

[Cysteine biosynthesis, serine => cysteine (module M00021, complete in this genome)]
(1) L-Serine => O-Acetyl-L-serine. L-Serine + Acetyl-CoA <=> O-Acetyl-L-serine + CoA (R00586, EC 2.3.1.30). Catalysed by serine O-acetyltransferase: Calni_0617.
(2) O-Acetyl-L-serine + Hydrogen sulfide => L-Cysteine. O-Acetyl-L-serine + Hydrogen sulfide <=> L-Cysteine + Acetate (R00897, EC 2.5.1.47). Catalysed by cysteine synthase: Calni_0436.

[Shikimate pathway, phosphoenolpyruvate + erythrose-4P => chorismate (module M00022, partly present)]
(1) Phosphoenolpyruvate + D-Erythrose 4-phosphate => 2-Dehydro-3-deoxy-D-arabino-heptonate 7-phosphate. Phosphoenolpyruvate + D-Erythrose 4-phosphate + H2O <=> 2-Dehydro-3-deoxy-D-arabino-heptonate 7-phosphate + Orthophosphate (R01826, EC 2.5.1.54). Catalysed by 3-deoxy-7-phosphoheptulonate synthase: Calni_0715, Calni_1859; 3-deoxy-7-phosphoheptulonate synthase: Calni_0090, Calni_1357.
(2) 2-Dehydro-3-deoxy-D-arabino-heptonate 7-phosphate => 3-Dehydroquinate. 2-Dehydro-3-deoxy-D-arabino-heptonate 7-phosphate <=> 3-Dehydroquinate + Orthophosphate (R03083, EC 4.2.3.4). Catalysed by 3-dehydroquinate synthase: Calni_0228.
(3) 3-Dehydroquinate => 3-Dehydroshikimate. 3-Dehydroquinate <=> 3-Dehydroshikimate + H2O (R03084, EC 4.2.1.10). Catalysed by 3-dehydroquinate dehydratase II: Calni_0231.
(4) 3-Dehydroshikimate => Shikimate. Reaction R02413. No gene is listed for this step.
(5) Shikimate => Shikimate 3-phosphate. ATP + Shikimate <=> ADP + Shikimate 3-phosphate (R02412, EC 2.7.1.71). Catalysed by shikimate kinase: Calni_0227.
(6) Shikimate 3-phosphate => 5-O-(1-Carboxyvinyl)-3-phosphoshikimate. Phosphoenolpyruvate + Shikimate 3-phosphate <=> Orthophosphate + 5-O-(1-Carboxyvinyl)-3-phosphoshikimate (R03460, EC 2.5.1.19). Catalysed by 3-phosphoshikimate 1-carboxyvinyltransferase: Calni_0092.
(7) 5-O-(1-Carboxyvinyl)-3-phosphoshikimate => Chorismate. 5-O-(1-Carboxyvinyl)-3-phosphoshikimate <=> Chorismate + Orthophosphate (R01714, EC 4.2.3.5). Catalysed by chorismate synthase: Calni_1343.

[Histidine biosynthesis, PRPP => histidine (module M00026, partly present)]
(1) 5-Phospho-alpha-D-ribose 1-diphosphate => 1-(5-Phospho-D-ribosyl)-ATP. 1-(5-Phospho-D-ribosyl)-ATP + Diphosphate <=> ATP + 5-Phospho-alpha-D-ribose 1-diphosphate (R01071, EC 2.4.2.17). Catalysed by ATP phosphoribosyltransferase: Calni_0299; ATP phosphoribosyltransferase regulatory subunit: Calni_0374.
(2) 1-(5-Phospho-D-ribosyl)-ATP => Phosphoribosyl-AMP. 1-(5-Phospho-D-ribosyl)-ATP + H2O <=> Phosphoribosyl-AMP + Diphosphate (R04035, EC 3.6.1.31). Catalysed by phosphoribosyl-ATP pyrophosphohydrolase: Calni_0265.
(3) Phosphoribosyl-AMP => 5-(5-Phospho-D-ribosylaminoformimino)-1-(5-phosphoribosyl)-imidazole-4-carboxamide. Reaction R04037. No gene is listed for this step.
(4) 5-(5-Phospho-D-ribosylaminoformimino)-1-(5-phosphoribosyl)-imidazole-4-carboxamide <=> N-(5'-Phospho-D-1'-ribulosylformimino)-5-amino-1-(5''-phospho-D-ribosyl)-4-imidazolecarboxamide (R04640, EC 5.3.1.16). Catalysed by phosphoribosylformimino-5-aminoimidazole carboxamide ribotide isomerase: Calni_1939.
(5) N-(5'-Phospho-D-1'-ribulosylformimino)-5-amino-1-(5''-phospho-D-ribosyl)-4-imidazolecarboxamide => D-erythro-1-(Imidazol-4-yl)glycerol 3-phosphate. N-(5'-Phospho-D-1'-ribulosylformimino)-5-amino-1-(5''-phospho-D-ribosyl)-4-imidazolecarboxamide + L-Glutamine <=> D-erythro-1-(Imidazol-4-yl)glycerol 3-phosphate + 1-(5'-Phosphoribosyl)-5-amino-4-imidazolecarboxamide + L-Glutamate (R04558, EC 4.3.2.10). Catalysed by imidazole glycerol-phosphate synthase subunit HisF: Calni_0266; imidazole glycerol-phosphate synthase subunit HisH: Calni_1940.
(6) D-erythro-1-(Imidazol-4-yl)glycerol 3-phosphate => 3-(Imidazol-4-yl)-2-oxopropyl phosphate. D-erythro-1-(Imidazol-4-yl)glycerol 3-phosphate <=> 3-(Imidazol-4-yl)-2-oxopropyl phosphate + H2O (R03457, EC 4.2.1.19). Catalysed by imidazoleglycerol-phosphate dehydratase: Calni_1941.
(7) 3-(Imidazol-4-yl)-2-oxopropyl phosphate => L-Histidinol phosphate. L-Histidinol phosphate + 2-Oxoglutarate <=> 3-(Imidazol-4-yl)-2-oxopropyl phosphate + L-Glutamate (R03243, EC 2.6.1.9). Catalysed by histidinol-phosphate aminotransferase: Calni_0089.
(8) L-Histidinol phosphate => L-Histidinol. Reaction R03013. No gene is listed for this step.
(9) L-Histidinol => L-Histidinal. L-Histidinol + NAD+ <=> L-Histidinal + NADH + H+ (R03012, EC 1.1.1.23). Catalysed by histidinol dehydrogenase: Calni_1277.
(10) L-Histidinal => L-Histidine. L-Histidinal + H2O + NAD+ <=> L-Histidine + NADH + H+ (R01163, EC 1.1.1.23). Catalysed by histidinol dehydrogenase: Calni_1277.

[Methionine biosynthesis, aspartate => homoserine => methionine (module M00017, partly present)]
(1) L-Aspartate => 4-Phospho-L-aspartate. Reaction R00480 (Calni_0869), as in step 1 of module M00527.
(2) 4-Phospho-L-aspartate => L-Aspartate 4-semialdehyde. Reaction R02291 (Calni_0996), as in step 2 of module M00527.
(3) L-Aspartate 4-semialdehyde => L-Homoserine. L-Homoserine + NAD+ <=> L-Aspartate 4-semialdehyde + NADH + H+ (R01773, EC 1.1.1.3). Catalysed by homoserine dehydrogenase: Calni_0867. Alternatively: L-Homoserine + NADP+ <=> L-Aspartate 4-semialdehyde + NADPH + H+ (R01775, EC 1.1.1.3). Catalysed by homoserine dehydrogenase: Calni_0867.
(4) L-Homoserine => O-Succinyl-L-homoserine. Succinyl-CoA + L-Homoserine <=> CoA + O-Succinyl-L-homoserine (R01777, EC 2.3.1.46). Catalysed by homoserine O-acetyltransferase/O-succinyltransferase: Calni_1398.
(5) O-Succinyl-L-homoserine => L-Cystathionine. Reaction R03260. No gene is listed for this step.
(6) From the product of step 3: L-Homoserine => O-Phospho-L-homoserine. Reaction R01771. No gene is listed for this step.
(7) O-Phospho-L-homoserine => L-Cystathionine. Reaction R13363. No gene is listed for this step.
(8) L-Cystathionine => L-Homocysteine. Reaction R01286. No gene is listed for this step.
(9) L-Homocysteine => L-Methionine. 5-Methyltetrahydrofolate + L-Homocysteine <=> Tetrahydrofolate + L-Methionine (R00946, EC 2.1.1.13). Catalysed by 5-methyltetrahydrofolate--homocysteine methyltransferase: Calni_0247.

[Tyrosine biosynthesis, chorismate => HPP => tyrosine (module M00025, partly present)]
(1) Chorismate <=> Prephenate (R01715, EC 5.4.99.5). Catalysed by chorismate mutase / prephenate dehydratase: chorismate mutase (Calni_0088).
(2) Prephenate => 3-(4-Hydroxyphenyl)pyruvate. Prephenate + NAD+ <=> 3-(4-Hydroxyphenyl)pyruvate + CO2 + NADH + H+ (R01728, EC 1.3.1.12). Catalysed by prephenate dehydrogenase: Calni_0091.
(3) 3-(4-Hydroxyphenyl)pyruvate => L-Tyrosine. L-Tyrosine + 2-Oxoglutarate <=> 3-(4-Hydroxyphenyl)pyruvate + L-Glutamate (R00734, EC 2.6.1.9). Catalysed by histidinol-phosphate aminotransferase: Calni_0089.

[Isoleucine biosynthesis, pyruvate => 2-oxobutanoate (module M00535, partly present)]
(1) Pyruvate => (R)-2-Methylmalate. Reaction R07399. No gene is listed for this step.
(2) (R)-2-Methylmalate => 2-Methylmaleate. (R)-2-Methylmalate <=> 2-Methylmaleate + H2O (R03896, EC 4.2.1.35). Catalysed by 3-isopropylmalate/(R)-2-methylmalate dehydratase large subunit: Calni_2034; 3-isopropylmalate/(R)-2-methylmalate dehydratase small subunit: Calni_2035.
(3) 2-Methylmaleate => D-erythro-3-Methylmalate. 2-Methylmaleate + H2O <=> D-erythro-3-Methylmalate (R03898, EC 4.2.1.35). Catalysed by 3-isopropylmalate/(R)-2-methylmalate dehydratase large subunit: Calni_2034; 3-isopropylmalate/(R)-2-methylmalate dehydratase small subunit: Calni_2035.
(4) D-erythro-3-Methylmalate => 2-Oxobutanoate. 2-Oxobutanoate + CO2 + NADH + H+ <=> D-erythro-3-Methylmalate + NAD+ (R00994, EC 1.1.1.85). Catalysed by 3-isopropylmalate dehydrogenase: Calni_1247.

[Formaldehyde assimilation, ribulose monophosphate pathway (module M00345, partly present)]
(1) D-Ribulose 5-phosphate + Formaldehyde <=> D-arabino-Hex-3-ulose 6-phosphate. Reaction R05338. No gene is listed for this step.
(2) D-arabino-Hex-3-ulose 6-phosphate <=> D-Fructose 6-phosphate. Reaction R05339. No gene is listed for this step.
(3) D-Fructose 6-phosphate <=> D-Fructose 1,6-bisphosphate. ATP + D-Fructose 6-phosphate <=> ADP + D-Fructose 1,6-bisphosphate (R00756, EC 2.7.1.11). Catalysed by 6-phosphofructokinase 1: Calni_1216.
(4) D-Fructose 1,6-bisphosphate <=> D-Glyceraldehyde 3-phosphate. D-Fructose 1,6-bisphosphate <=> Glycerone phosphate + D-Glyceraldehyde 3-phosphate (R01068, EC 4.1.2.13). Catalysed by fructose-bisphosphate aldolase, class II: Calni_1933.

[Further reactions]
- N-Succinyl-2-L-amino-6-oxoheptanedioate => N-Succinyl-LL-2,6-diaminoheptanedioate. N-Succinyl-LL-2,6-diaminoheptanedioate + 2-Oxoglutarate <=> N-Succinyl-2-L-amino-6-oxoheptanedioate + L-Glutamate (R04475, EC 2.6.1.17). Catalysed by acetylornithine/N-succinyldiaminopimelate aminotransferase: Calni_0741.
- L-Threonine => 2-Oxobutanoate. L-Threonine <=> 2-Oxobutanoate + Ammonia (R00996, EC 4.3.1.19). Catalysed by threonine dehydratase: Calni_0001.
- L-Methionine => S-Adenosyl-L-methionine. Orthophosphate + Diphosphate + S-Adenosyl-L-methionine <=> ATP + L-Methionine + H2O (R00177, EC 2.5.1.6). Catalysed by S-adenosylmethionine synthetase: Calni_0876.
- O-Phospho-L-homoserine => L-Threonine. O-Phospho-L-homoserine + H2O <=> L-Threonine + Orthophosphate (R01466, EC 4.2.3.1). Catalysed by threonine synthase: Calni_1238.
- 3-Phospho-D-glycerate <=> 3-Phosphonooxypyruvate. 3-Phospho-D-glycerate + NAD+ <=> 3-Phosphonooxypyruvate + NADH + H+ (R01513, EC 1.1.1.95). Catalysed by D-3-phosphoglycerate dehydrogenase / 2-oxoglutarate reductase: Calni_1129.
- Prephenate => Phenylpyruvate. Prephenate <=> Phenylpyruvate + H2O + CO2 (R01373, EC 4.2.1.51). Catalysed by chorismate mutase / prephenate dehydratase: chorismate mutase.
- Phenylpyruvate => L-Phenylalanine. L-Phenylalanine + 2-Oxoglutarate <=> Phenylpyruvate + L-Glutamate (R00694, EC 2.6.1.9). Catalysed by histidinol-phosphate aminotransferase: Calni_0089.
- L-Arogenate => L-Phenylalanine. L-Arogenate <=> L-Phenylalanine + H2O + CO2 (R00691, EC 4.2.1.51). Catalysed by chorismate mutase / prephenate dehydratase: chorismate mutase.
- D-Ribose 5-phosphate => 5-Phospho-alpha-D-ribose 1-diphosphate. ATP + D-Ribose 5-phosphate <=> AMP + 5-Phospho-alpha-D-ribose 1-diphosphate (R01049, EC 2.7.6.1). Catalysed by ribose-phosphate pyrophosphokinase: Calni_0239.
- Pyruvate => Oxaloacetate. ATP + Pyruvate + HCO3- <=> ADP + Orthophosphate + Oxaloacetate (R00344, EC 6.4.1.1). Catalysed by pyruvate carboxylase: Calni_0495.
- 3-Methyl-2-oxobutanoic acid => alpha-Isopropylmalate. alpha-Isopropylmalate + CoA <=> Acetyl-CoA + 3-Methyl-2-oxobutanoic acid + H2O (R01213, EC 2.3.3.13). Catalysed by 2-isopropylmalate synthase: Calni_0490, Calni_0870.
- alpha-Isopropylmalate => (2R,3S)-3-Isopropylmalate. (2R,3S)-3-Isopropylmalate <=> alpha-Isopropylmalate (R10170, EC 4.2.1.33). Catalysed by 3-isopropylmalate/(R)-2-methylmalate dehydratase large subunit: Calni_2034; 3-isopropylmalate/(R)-2-methylmalate dehydratase small subunit: Calni_2035.
- (2R,3S)-3-Isopropylmalate => 4-Methyl-2-oxopentanoate. (2R,3S)-3-Isopropylmalate + NAD+ <=> 4-Methyl-2-oxopentanoate + CO2 + NADH + H+ (R10052, EC 1.1.1.85). Catalysed by 3-isopropylmalate dehydrogenase: Calni_1247.
- L-Glutamate => L-Glutamine. ATP + L-Glutamate + Ammonia <=> ADP + Orthophosphate + L-Glutamine (R00253, EC 6.3.1.2). Catalysed by glutamine synthetase: Calni_1585.
- Glycine <=> L-Serine. 5,10-Methylenetetrahydrofolate + Glycine + H2O <=> Tetrahydrofolate + L-Serine (R00945, EC 2.1.2.1). Catalysed by glycine hydroxymethyltransferase: Calni_0592.
- L-Serine => Pyruvate. L-Serine <=> Pyruvate + Ammonia (R00220, EC 4.3.1.19). Catalysed by threonine dehydratase: Calni_0001.
- 2-Oxoglutarate <=> L-Glutamate. L-Alanine + 2-Oxoglutarate <=> Pyruvate + L-Glutamate (R00258, EC 2.6.1.2). Catalysed by alanine-synthesizing transaminase: Calni_2049.
- (S)-1-Pyrroline-5-carboxylate => L-Proline. L-Proline + NAD+ <=> (S)-1-Pyrroline-5-carboxylate + NADH + H+ (R01248, EC 1.5.1.2). Catalysed by pyrroline-5-carboxylate reductase: Calni_1188.
- O-Phospho-L-serine => L-Cysteine. O-Phospho-L-serine + Hydrogen sulfide <=> L-Cysteine + Orthophosphate (R07274, EC 2.5.1.47). Catalysed by cysteine synthase: Calni_0436.
- L-Histidinol => L-Histidine. L-Histidinol + 2 NAD+ + H2O <=> L-Histidine + 2 NADH + 2 H+ (R01158, EC 1.1.1.23). Catalysed by histidinol dehydrogenase: Calni_1277.
- L-Leucine <=> 4-Methyl-2-oxopentanoate. L-Leucine + 2-Oxoglutarate <=> 4-Methyl-2-oxopentanoate + L-Glutamate (R01090, EC 2.6.1.42). Catalysed by branched-chain amino acid aminotransferase: Calni_0961.

[Modules complete in this genome]
- Lysine biosynthesis, DAP aminotransferase pathway, aspartate => lysine (M00527)
- Valine/isoleucine biosynthesis, pyruvate => valine / 2-oxobutanoate => isoleucine (M00019)
- Cysteine biosynthesis, serine => cysteine (M00021)
- Tryptophan biosynthesis, chorismate => tryptophan (M00023)
- Ornithine biosynthesis, glutamate => ornithine (M00028)
- Citrate cycle, first carbon oxidation, oxaloacetate => 2-oxoglutarate (M00010)
- Glycolysis, core module involving three-carbon compounds (M00002)
- PRPP biosynthesis, ribose-5P => PRPP (M00005)
- Pentose phosphate pathway, non-oxidative phase, fructose-6P => ribose-5P (M00007)
- Proline biosynthesis, glutamate => proline (M00015)
- Isoleucine biosynthesis, threonine => 2-oxobutanoate => isoleucine (M00570)
- Leucine biosynthesis, 2-oxoisovalerate => 2-oxoisocaproate (M00432)
- Arginine biosynthesis, ornithine => arginine (M00844)
